One subsystem of AGORA2 Shigella sonnei Ss046, a genome-scale metabolic model of Shigella sonnei Ss046, version 2.01: 4 reactions and 4 genes.

reaction | equation | compartment | EC | gene rule | PMID
Adenine Phosphoribosyltransferase | Adenine + 5-Phospho-alpha-D-ribose 1-diphosphate -> AMP + Diphosphate | cytosol | 2.4.2.7, 2.4.2.8 | g.720.peg.4045 | -
Guanine Phosphoribosyltransferase | Guanine + 5-Phospho-alpha-D-ribose 1-diphosphate -> GMP + Diphosphate | cytosol | 2.4.2.22, 2.4.2.7, 2.4.2.8 | g.720.peg.102 or g.720.peg.2409 | -
Hypoxanthine Phosphoribosyltransferase (Hypoxanthine) | Hypoxanthine + 5-Phospho-alpha-D-ribose 1-diphosphate -> IMP + Diphosphate | cytosol | 2.4.2.8 | g.720.peg.102 | -
uracil phosphoribosyltransferase | 5-Phospho-alpha-D-ribose 1-diphosphate + uracil -> Diphosphate + UMP | cytosol | 2.4.2.9 | unknown gene and g.720.peg.2048 | -

Genes: g.720.peg.4045, g.720.peg.102, g.720.peg.2409, g.720.peg.2048

Subsystem: Nucleotide salvage pathway